C20 prostanoid biosynthesis in an organism or community that the file does not name
Subsystem of filtered-Reactions.tbl (DriesClose/Validation-PaRMMoSaHN), a genome-scale metabolic model of an organism or community that the file does not name. It holds 3 reactions and 4 genes.

1. (5Z,13E)-(15S)-9alpha,11alpha,15-trihydroxyprosta-5,13-dienoate:NADP+ 9-oxidoreductase, EC 1.1.1.189
   NADP + PGF2a <=> H+ + NADPH + Dinoprostone  (cytosol)
   Genes: KDHFCO_00820

2. (5Z,13E)-(15S)-9alpha,11alpha,15-trihydroxyprosta-5,13-dienoate:NADP+ 11-oxidoreductase, EC 1.1.1.188
   NADP + PGF2a <=> H+ + NADPH + Prostaglandin D2  (cytosol)
   Genes: KDHFCO_01455 or KDHFCO_06540 or KDHFCO_10675

3. 11-epi-Prostaglandin F2alpha:NADP+ 11-oxidoreductase, EC 1.1.1.188
   NADP + 11-epi-PGF2a <=> H+ + NADPH + Prostaglandin D2  (cytosol)
   Genes: KDHFCO_01455 or KDHFCO_06540 or KDHFCO_10675